One subsystem of AGORA2 Escherichia coli KTE35, a genome-scale metabolic model of Escherichia coli KTE35, version 2.01: 30 reactions and 35 genes.

- D-Arabinose 5-phosphate + Water + Phosphoenolpyruvate ⇌ 3-Deoxy-D-manno-octulosonate 8-phosphate + hydrogenphosphate in the cytosol. 3-deoxy-D-manno-octulosonic-acid 8-phosphate synthease, reversible (EC 2.5.1.55), encoded by WC3_RS11065. MetaNetX MNXR3176.
- Water + 3-Deoxy-D-manno-octulosonate 8-phosphate → 3-Deoxy-D-manno-2-octulosonate + hydrogenphosphate in the cytosol. 3-deoxy-manno-octulosonate-8-phosphatase (EC 3.1.3.45), encoded by WC3_RS04000. MetaNetX MNXR3175.
- CTP + 3-Deoxy-D-manno-2-octulosonate → CMP-3-deoxy-D-manno-octulosonate + Diphosphate in the cytosol. 3-deoxy-manno-octulosonate cytidylyltransferase (EC 2.7.7.38), encoded by (WC3_RS05220 or WP_000011603.1 or WC3_RS09765 or WP_016231188.1) or (WP_000922446.1 or WC3_RS15630 or WC3_RS20555). MetaNetX MNXR69298.
- CMP-3-deoxy-D-manno-octulosonate + KDO-lipid IV(A) ⇌ CMP + proton + KDO(2)-lipid IV(A) in the cytosol. 3-deoxy-D-manno-octulosonic acid transferase (EC 2.4.99.13), no gene assigned. MetaNetX MNXR3620.
- Dodecanoyl-ACP (n-C12:0ACP) + KDO(2)-lipid IV(A) → acyl carrier protein + KDO(2)-lipid IV(A) with laurate in the cytosol. Endotoxin Synthesis (lauroyl transferase) (EC 2.3.1.-), encoded by WC3_RS10385 or WC3_RS08225 or WC3_RS13225. MetaNetX MNXR37169.
- KDO(2)-lipid IV(A) with laurate + Myristoyl-ACP (n-C14:0ACP) → acyl carrier protein + KDO(2)-lipid (A) in the cytosol. Endotoxin Synthesis (myristoyl transferase) (EC 2.3.1.-), no gene assigned. MetaNetX MNXR26675.
- ADP-L-glycero-D-manno-heptose + KDO(2)-lipid (A) → ADP + proton + heptosyl-kdo2-lipidA in the cytosol. heptosyltransferase I (LPS core synthesis) (EC 2.4.1.-), encoded by WC3_RS01770. MetaNetX MNXR2941.
- ADP-L-glycero-D-manno-heptose + heptosyl-kdo2-lipidA → ADP + proton + heptosyl-heptosyl-kdo2-lipidA in the cytosol. heptosyltransferase II (LPS core synthesis) (EC 2.4.1.-), encoded by WC3_RS01775. MetaNetX MNXR2942.
- ATP + heptosyl-heptosyl-kdo2-lipidA → ADP + proton + phospho-heptosyl-heptosyl-kdo2-lipidA in the cytosol. LPS heptose kinase I (LPS core synthesis) (EC 2.7.1.166), encoded by WC3_RS01725. MetaNetX MNXR69227.
- ADP-L-glycero-D-manno-heptose + phospho-heptosyl-heptosyl-kdo2-lipidA → ADP + proton + heptosyl-phospho-heptosyl-heptosyl-kdo2-lipidA in the cytosol. heptosyltransferase III (LPS core synthesis) (EC 2.4.1.-), encoded by WC3_RS01715. MetaNetX MNXR83108.
- ATP + heptosyl-phospho-heptosyl-heptosyl-kdo2-lipidA → ADP + proton + phospho-heptosyl-phospho-heptosyl-heptosyl-kdo2-lipidA in the cytosol. LPS heptose kinase II (LPS core synthesis) (EC 2.7.1.167), encoded by WC3_RS01750. MetaNetX MNXR69228.
- CMP-3-deoxy-D-manno-octulosonate + phospho-heptosyl-phospho-heptosyl-heptosyl-kdo2-lipidA → CMP + proton + kdo-phospho-heptosyl-phospho-heptosyl-heptosyl-kdo2-lipidA in the cytosol. 3-deoxy-D-manno-octulosonic acid transferase III (LPS core biosynthesis) (EC 2.4.99.12), encoded by WC3_RS01755. MetaNetX MNXR69478.
- dTDP-L-rhamnose + kdo-phospho-heptosyl-phospho-heptosyl-heptosyl-kdo2-lipidA → dTDP + proton + inner core oligosaccharide lipid A (E coli) in the cytosol. rhamnosyltransferase I (LPS core biosynthesis) (EC 2.4.1.-), no gene assigned. MetaNetX MNXR94267.
- inner core oligosaccharide lipid A (E coli) + UDPglucose → glucosyl-inner core oligosaccharide lipid A + proton + UDP in the cytosol. glucosyltransferase I (LPS core synthesis) (EC 2.4.1.-), encoded by WC3_RS01720. MetaNetX MNXR94192.
- glucosyl-inner core oligosaccharide lipid A + UDPglucose → galactosyl-glucosyl-inner core oligosaccharide lipid A + proton + UDP in the cytosol. galactosyltransferase I (LPS core synthesis) (EC 2.4.1.-), encoded by WC3_RS01735. MetaNetX MNXR69104.
- galactosyl-glucosyl-inner core oligosaccharide lipid A + UDPglucose → glucosyl-galactosyl-glucosyl-inner core oligosaccharide lipid A + proton + UDP in the cytosol. glucosyltransferase II (LPS core synthesis) (EC 2.4.1.-), encoded by WC3_RS01730. MetaNetX MNXR69158.
- glucosyl-galactosyl-glucosyl-inner core oligosaccharide lipid A + UDPglucose → glucosyl-glucosyl-galactosyl-glucosyl-inner core oligosaccharide lipid A + proton + UDP in the cytosol. glucosyltransferase III (LPS core synthesis) (EC 2.4.1.-), no gene assigned. MetaNetX MNXR69159.
- ADP-L-glycero-D-manno-heptose + glucosyl-glucosyl-galactosyl-glucosyl-inner core oligosaccharide lipid A → ADP + core oligosaccharide lipid A + proton in the cytosol. heptosyltransferase IV (LPS core synthesis) (EC 2.4.1.56), encoded by WC3_RS01760. MetaNetX MNXR83109.
- CMP-3-deoxy-D-manno-octulosonate + 2,3,23-Tetrakis(beta-hydroxymyristoyl)-D-glucosaminyl-1,6-beta-D-glucosamine 1,4-bisphosphate → CMP + proton + KDO-lipid IV(A) in the cytosol. 3-deoxy-D-manno-octulosonic acid transferase (EC 2.4.99.12), no gene assigned. MetaNetX MNXR3619.
- Sedoheptulose 7-phosphate ⇌ D-Glycero-D-manno-heptose 7-phosphate in the cytosol. sedoheptulose 7-phosphate isomerase (reversible) (EC 5.3.1.-), no gene assigned. MetaNetX MNXR19002.
- ATP + D-Glycero-D-manno-heptose 7-phosphate → ADP + D-Glycero-D-manno-heptose 1,7-bisphosphate + proton in the cytosol. D-glycero-D-manno-heptose 7-phosphate kinase (EC 2.7.1.167, 2.7.7.70), no gene assigned. MetaNetX MNXR58824.
- D-Glycero-D-manno-heptose 1,7-bisphosphate + Water → D-Glycero-D-manno-heptose 1-phosphate + hydrogenphosphate in the cytosol. D-glycero-D-manno-heptose 1,7-bisphosphate phosphatase (EC 3.1.3.82, 3.1.3.83), encoded by WC3_RS20425 or WP_001336489.1. MetaNetX MNXR2786.
- ATP + D-Glycero-D-manno-heptose 1-phosphate + proton → ADP-D-glycero-D-manno-heptose + Diphosphate in the cytosol. D-glycero-D-manno-hepose 1-phosphate adenyltransferase (EC 2.7.1.167, 2.7.7.70), no gene assigned. MetaNetX MNXR74523.
- ADP-D-glycero-D-manno-heptose → ADP-L-glycero-D-manno-heptose in the cytosol. ADP-D-glycero-D-manno-heptose epimerase (EC 5.1.3.20), encoded by WC3_RS01780 or WP_004020281.1. MetaNetX MNXR74422.
- dTDP-4-dehydro-6-deoxy-L-mannose(2-) + proton + Nicotinamide adenine dinucleotide phosphate - reduced ⇌ dTDP-L-rhamnose + Nicotinamide adenine dinucleotide phosphate in the cytosol. dTDP-4-dehydrorhamnose reductase, reversible (EC 1.1.1.133), encoded by WC3_RS11910 or WC3_RS11910. MetaNetX MNXR69950.
- Water + UDP-3-O-(3-hydroxytetradecanoyl)-N-acetylglucosamine → Acetate + UDP-3-O-(3-hydroxytetradecanoyl)-D-glucosamine in the cytosol. UDP-3-O-acetylglucosamine deacetylase (EC 3.5.1.108), encoded by WC3_RS20935 or WP_000595482.1. MetaNetX MNXR56025.
- (R)-3-Hydroxytetradecanoyl-[acyl-carrier protein] + UDP-3-O-(3-hydroxytetradecanoyl)-D-glucosamine → acyl carrier protein + proton + UDP-2,3-bis(3-hydroxytetradecanoyl)glucosamine in the cytosol. UDP-3-O-(3-hydroxymyristoyl)glucosamine acyltransferase (EC 2.3.1.191), encoded by WC3_RS20535. MetaNetX MNXR38093.
- 2,3-Bis(3-hydroxytetradecanoyl)-beta-D-glucosaminyl 1-phosphate + UDP-2,3-bis(3-hydroxytetradecanoyl)glucosamine → proton + Lipid A Disaccharide + UDP in the cytosol. Lipid A disaccaride synthase (EC 2.4.1.182), encoded by WC3_RS20520 or WP_000139654.1. MetaNetX MNXR55674.
- ATP + Lipid A Disaccharide → ADP + proton + 2,3,23-Tetrakis(beta-hydroxymyristoyl)-D-glucosaminyl-1,6-beta-D-glucosamine 1,4-bisphosphate in the cytosol. Tetraacyldisaccharide 4kinase (EC 2.7.1.130), encoded by WP_000570539.1 or WC3_RS09750. MetaNetX MNXR5010.
- Water + UDP-2,3-bis(3-hydroxytetradecanoyl)glucosamine → 2 proton + 2,3-Bis(3-hydroxytetradecanoyl)-beta-D-glucosaminyl 1-phosphate + UMP in the cytosol. UDP-sugar hydrolase (EC 3.6.1.45), encoded by WC3_RS19170. MetaNetX MNXR5314.

Subsystem: Lipopolysaccharide biosynthesis